# Metabolic pathways - Metallosphaera cuprina (part 3 of 4)
KEGG pathway mcn01100
Organism: Metallosphaera cuprina (Prokaryotes > Archaea > Thermoproteota > Metallosphaera)
Derived from the reference map by orthology, which does not show that the pathway is active here.

[Phenylacetate degradation, phenylaxetate => acetyl-CoA/succinyl-CoA (module M00878, partly present)]
(1) Phenylacetic acid <=> Phenylacetyl-CoA. ATP + Phenylacetic acid + CoA <=> AMP + Diphosphate + Phenylacetyl-CoA (R02539, EC 6.2.1.30). Catalysed by phenylacetate-CoA ligase: Mcup_1689.
(2) Phenylacetyl-CoA <=> 2-(1,2-Epoxy-1,2-dihydrophenyl)acetyl-CoA. Reaction R09838. No gene is listed for this step.
(3) 2-(1,2-Epoxy-1,2-dihydrophenyl)acetyl-CoA <=> 2-Oxepin-2(3H)-ylideneacetyl-CoA (R09837, EC 5.3.3.18). Catalysed by 2-(1,2-epoxy-1,2-dihydrophenyl)acetyl-CoA isomerase: Mcup_1692.
(4) 2-Oxepin-2(3H)-ylideneacetyl-CoA <=> 3-Oxo-5,6-dehydrosuberyl-CoA semialdehyde. Reaction R09836. No gene is listed for this step.
(5) 3-Oxo-5,6-dehydrosuberyl-CoA semialdehyde <=> 3-Oxo-5,6-dehydrosuberyl-CoA. Reaction R09820. No gene is listed for this step.
(6) 3-Oxo-5,6-dehydrosuberyl-CoA <=> 5-Carboxy-2-pentenoyl-CoA. 3-Oxo-5,6-dehydrosuberyl-CoA + CoA <=> 5-Carboxy-2-pentenoyl-CoA + Acetyl-CoA (R09839, EC 2.3.1.223). Catalysed by 2-(1,2-epoxy-1,2-dihydrophenyl)acetyl-CoA isomerase: Mcup_1692.
(7) 5-Carboxy-2-pentenoyl-CoA <=> (3S)-3-Hydroxyadipyl-CoA. 5-Carboxy-2-pentenoyl-CoA + H2O <=> (3S)-3-Hydroxyadipyl-CoA (R06942, EC 4.2.1.17). Catalysed by enoyl-CoA hydratase: Mcup_1693.
(8) (3S)-3-Hydroxyadipyl-CoA <=> 3-Oxoadipyl-CoA. (3S)-3-Hydroxyadipyl-CoA + NAD+ <=> 3-Oxoadipyl-CoA + NADH + H+ (R06941, EC 1.1.1.157). Catalysed by 3-hydroxybutyryl-CoA dehydrogenase: Mcup_1688.
(9) 3-Oxoadipyl-CoA <=> Succinyl-CoA. Reaction R00829. No gene is listed for this step.

[Pyrimidine deoxyribonucleotide biosynthesis, UDP => dTTP (module M00938, partly present)]
(1) UDP <=> dUDP. Reaction R02018 (Mcup_0512, Mcup_0892), as in step 7 of module M00053.
(2) dUDP <=> dUTP. Reaction R02331 (Mcup_0029), as in step 8 of module M00053.
(3) dUTP <=> dUMP. Reaction R02100. No gene is listed for this step.
(4) dUMP <=> dTMP. 5,10-Methylenetetrahydrofolate + dUMP + NADPH + H+ <=> Tetrahydrofolate + dTMP + NADP+ (R06613, EC 2.1.1.148). Catalysed by thymidylate synthase (FAD): Mcup_0390.
(5) dTMP <=> dTDP. ATP + dTMP <=> ADP + dTDP (R02094, EC 2.7.4.9). Catalysed by dTMP kinase: Mcup_1198, Mcup_1199.
(6) dTDP <=> dTTP. ATP + dTDP <=> ADP + dTTP (R02093, EC 2.7.4.6). Catalysed by nucleoside-diphosphate kinase: Mcup_0029.

[Riboflavin biosynthesis, fungi, GTP => riboflavin/FMN/FAD (module M00911, partly present)]
(1) GTP <=> 2,5-Diamino-6-(5-phospho-D-ribosylamino)pyrimidin-4(3H)-one. Reaction R00425. No gene is listed for this step.
(2) 2,5-Diamino-6-(5-phospho-D-ribosylamino)pyrimidin-4(3H)-one => 2,5-Diamino-6-(5-phospho-D-ribitylamino)pyrimidin-4(3H)-one. 2,5-Diamino-6-(5-phospho-D-ribosylamino)pyrimidin-4(3H)-one + NADH + H+ <=> 2,5-Diamino-6-(5-phospho-D-ribitylamino)pyrimidin-4(3H)-one + NAD+ (R09375, EC 1.1.1.302). Catalysed by 2,5-diamino-6-(ribosylamino)-4(3H)-pyrimidinone 5'-phosphate reductase: Mcup_0021. Alternatively: 2,5-Diamino-6-(5-phospho-D-ribosylamino)pyrimidin-4(3H)-one + NADPH + H+ <=> 2,5-Diamino-6-(5-phospho-D-ribitylamino)pyrimidin-4(3H)-one + NADP+ (R09376, EC 1.1.1.302). Catalysed by 2,5-diamino-6-(ribosylamino)-4(3H)-pyrimidinone 5'-phosphate reductase: Mcup_0021.
(3) 2,5-Diamino-6-(5-phospho-D-ribitylamino)pyrimidin-4(3H)-one <=> 5-Amino-6-(5'-phospho-D-ribitylamino)uracil. Reaction R09377. No gene is listed for this step.
(4) 5-Amino-6-(5'-phospho-D-ribitylamino)uracil <=> 5-Amino-6-(1-D-ribitylamino)uracil. Reaction R07280. No gene is listed for this step.
(5) New starting compound: D-Ribulose 5-phosphate <=> L-3,4-Dihydroxybutan-2-one 4-phosphate. D-Ribulose 5-phosphate <=> L-3,4-Dihydroxybutan-2-one 4-phosphate + Formate (R07281, EC 4.1.99.12). Catalysed by 3,4-dihydroxy 2-butanone 4-phosphate synthase: Mcup_0045.
(6) 5-Amino-6-(1-D-ribitylamino)uracil + L-3,4-Dihydroxybutan-2-one 4-phosphate <=> 6,7-Dimethyl-8-(D-ribityl)lumazine. 5-Amino-6-(1-D-ribitylamino)uracil + L-3,4-Dihydroxybutan-2-one 4-phosphate <=> 6,7-Dimethyl-8-(D-ribityl)lumazine + 2 H2O + Orthophosphate (R04457, EC 2.5.1.78). Catalysed by 6,7-dimethyl-8-ribityllumazine synthase: Mcup_0047.
(7) 6,7-Dimethyl-8-(D-ribityl)lumazine <=> Riboflavin. 2 6,7-Dimethyl-8-(D-ribityl)lumazine <=> Riboflavin + 5-Amino-6-(1-D-ribitylamino)uracil (R00066, EC 2.5.1.9). Catalysed by riboflavin synthase: Mcup_0046.
(8) Riboflavin <=> FMN. Reaction R00549. No gene is listed for this step.
(9) FMN <=> FAD. ATP + FMN <=> Diphosphate + FAD (R00161, EC 2.7.7.2). Catalysed by FAD synthetase: Mcup_0492.

[Trehalose biosynthesis, D-glucose-1P => trehalose (module M00565, partly present)]
(1) D-Glucose 1-phosphate <=> ADP-glucose. Reaction R00948. No gene is listed for this step.
(2) ADP-glucose <=> Amylose. ADP-glucose + Amylose <=> ADP + Amylose (R02421, EC 2.4.1.21). Catalysed by starch synthase: Mcup_0818.
(3) Amylose <=> Starch. Reaction R02110. No gene is listed for this step.
(4) Starch <=> Maltodextrin. Starch + n H2O <=> (n+1) Maltodextrin (R11261, EC 3.2.1.68). Catalysed by isoamylase: Mcup_1211.
(5) Maltodextrin <=> 1-alpha-D-[(1->4)-alpha-D-Glucosyl](n-1)-alpha-D-glucopyranoside (R01824, EC 5.4.99.15). Catalysed by (1->4)-alpha-D-glucan 1-alpha-D-glucosylmutase: Mcup_1212.
(6) 1-alpha-D-[(1->4)-alpha-D-Glucosyl](n-1)-alpha-D-glucopyranoside <=> alpha,alpha-Trehalose. 1-alpha-D-[(1->4)-alpha-D-Glucosyl](n-1)-alpha-D-glucopyranoside + H2O <=> alpha,alpha-Trehalose + Maltodextrin (R11256, EC 3.2.1.141). Catalysed by maltooligosyltrehalose trehalohydrolase: Mcup_1210.

[Phenylalanine biosynthesis, chorismate => phenylpyruvate => phenylalanine (module M00024, partly present)]
(1) Chorismate <=> Prephenate (R01715, EC 5.4.99.5). Catalysed by chorismate mutase / prephenate dehydrogenase: Mcup_0406.
(2) Prephenate <=> Phenylpyruvate. Prephenate <=> Phenylpyruvate + H2O + CO2 (R01373, EC 4.2.1.51). Catalysed by prephenate dehydratase: Mcup_0012.
(3) Phenylpyruvate <=> L-Phenylalanine. L-Phenylalanine + 2-Oxoglutarate <=> Phenylpyruvate + L-Glutamate (R00694, EC 2.6.1.1, 2.6.1.9). Catalysed by aspartate aminotransferase: Mcup_0544; histidinol-phosphate aminotransferase: Mcup_0342.

[Tyrosine biosynthesis, chorismate => HPP => tyrosine (module M00025, partly present)]
(1) Chorismate <=> Prephenate. Reaction R01715 (Mcup_0406), as in step 1 of module M00024.
(2) Prephenate <=> 3-(4-Hydroxyphenyl)pyruvate. Prephenate + NAD+ <=> 3-(4-Hydroxyphenyl)pyruvate + CO2 + NADH + H+ (R01728, EC 1.3.1.12). Catalysed by chorismate mutase / prephenate dehydrogenase: Mcup_0406.
(3) 3-(4-Hydroxyphenyl)pyruvate <=> L-Tyrosine. L-Tyrosine + 2-Oxoglutarate <=> 3-(4-Hydroxyphenyl)pyruvate + L-Glutamate (R00734, EC 2.6.1.1, 2.6.1.9). Catalysed by aspartate aminotransferase: Mcup_0544; histidinol-phosphate aminotransferase: Mcup_0342.

[Methionine degradation (module M00035, partly present)]
(1) L-Methionine <=> S-Adenosyl-L-methionine. Orthophosphate + Diphosphate + S-Adenosyl-L-methionine <=> ATP + L-Methionine + H2O (R00177, EC 2.5.1.6). Catalysed by S-adenosylmethionine synthetase: Mcup_1841.
(2) S-Adenosyl-L-methionine <=> S-Adenosyl-L-homocysteine. S-Adenosyl-L-methionine + DNA cytosine <=> S-Adenosyl-L-homocysteine + 5-Methylcytosine in DNA (R04858, EC 2.1.1.37). Catalysed by DNA (cytosine-5)-methyltransferase 1: Mcup_2026.
(3) S-Adenosyl-L-homocysteine <=> L-Homocysteine. S-Adenosyl-L-homocysteine + H2O <=> Adenosine + L-Homocysteine (R00192, EC 3.13.2.1). Catalysed by adenosylhomocysteinase: Mcup_2004.
(4) L-Serine + L-Homocysteine <=> L-Cystathionine. Reaction R01290. No gene is listed for this step.

[Guanine ribonucleotide biosynthesis, IMP => GDP,GTP (module M00050, partly present)]
(1) IMP <=> Xanthosine 5'-phosphate. Reaction R01130. No gene is listed for this step.
(2) Xanthosine 5'-phosphate <=> GMP. ATP + Xanthosine 5'-phosphate + Ammonia <=> AMP + Diphosphate + GMP (R01230, EC 6.3.5.2). Catalysed by GMP synthase (glutamine-hydrolysing): Mcup_0869, Mcup_1873. Alternatively: ATP + Xanthosine 5'-phosphate + L-Glutamine + H2O <=> AMP + Diphosphate + GMP + L-Glutamate (R01231, EC 6.3.5.2). Catalysed by GMP synthase (glutamine-hydrolysing): Mcup_0869, Mcup_1873.
(3) GMP <=> GDP. Reaction R00332. No gene is listed for this step.
(4) GDP <=> GTP. ATP + GDP <=> ADP + GTP (R00330, EC 2.7.4.6). Catalysed by nucleoside-diphosphate kinase: Mcup_0029.

[Polyamine biosynthesis, arginine => agmatine => putrescine => spermidine (module M00133, partly present)]
(1) L-Arginine <=> Agmatine. Reaction R00566. No gene is listed for this step.
(2) Agmatine <=> Putrescine. Agmatine + H2O <=> Putrescine + Urea (R01157, EC 3.5.3.11). Catalysed by agmatinase: Mcup_0094, Mcup_1598.
(3) New starting compound: S-Adenosyl-L-methionine <=> S-Adenosylmethioninamine. S-Adenosyl-L-methionine + H+ <=> S-Adenosylmethioninamine + CO2 (R00178, EC 4.1.1.50). Catalysed by S-adenosylmethionine decarboxylase: Mcup_0348, Mcup_0584.
(4) S-Adenosylmethioninamine + Putrescine <=> Spermidine. S-Adenosylmethioninamine + Putrescine <=> 5'-Methylthioadenosine + Spermidine (R01920, EC 2.5.1.16). Catalysed by spermidine synthase: Mcup_1998.

[Pentose phosphate pathway, non-oxidative phase, fructose-6P => ribose-5P (module M00007, partly present)]
(1) D-Fructose 6-phosphate + D-Glyceraldehyde 3-phosphate <=> D-Erythrose 4-phosphate + D-Xylulose 5-phosphate (R01067, EC 2.2.1.1). Catalysed by transketolase: Mcup_0404, Mcup_0405.
(2) D-Erythrose 4-phosphate + D-Fructose 6-phosphate <=> Sedoheptulose 7-phosphate + D-Glyceraldehyde 3-phosphate. Reaction R08575. No gene is listed for this step.
(3) Sedoheptulose 7-phosphate + D-Glyceraldehyde 3-phosphate <=> D-Ribose 5-phosphate + D-Xylulose 5-phosphate (R01641, EC 2.2.1.1). Catalysed by transketolase: Mcup_0404, Mcup_0405.
(4) D-Xylulose 5-phosphate <=> D-Ribulose 5-phosphate. Reaction R01529. No gene is listed for this step.
(5) D-Ribulose 5-phosphate <=> D-Ribose 5-phosphate. Reaction R01056 (Mcup_2030), as in step 3 of module M00580.

[Isoleucine biosynthesis, pyruvate => 2-oxobutanoate (module M00535, partly present)]
(1) Pyruvate <=> (R)-2-Methylmalate. Reaction R07399. No gene is listed for this step.
(2) (R)-2-Methylmalate <=> 2-Methylmaleate. (R)-2-Methylmalate <=> 2-Methylmaleate + H2O (R03896, EC 4.2.1.35). Catalysed by 3-isopropylmalate/(R)-2-methylmalate dehydratase large subunit: Mcup_1308; 3-isopropylmalate/(R)-2-methylmalate dehydratase small subunit: Mcup_1307.
(3) 2-Methylmaleate <=> D-erythro-3-Methylmalate. 2-Methylmaleate + H2O <=> D-erythro-3-Methylmalate (R03898, EC 4.2.1.35). Catalysed by 3-isopropylmalate/(R)-2-methylmalate dehydratase large subunit: Mcup_1308; 3-isopropylmalate/(R)-2-methylmalate dehydratase small subunit: Mcup_1307.
(4) D-erythro-3-Methylmalate <=> 2-Oxobutanoate. 2-Oxobutanoate + CO2 + NADH + H+ <=> D-erythro-3-Methylmalate + NAD+ (R00994, EC 1.1.1.85). Catalysed by 3-isopropylmalate dehydrogenase: Mcup_1970.

[Thiamine salvage pathway, HMP/HET => TMP (module M00899, partly present)]
(1) 5-(2-Hydroxyethyl)-4-methylthiazole <=> 4-Methyl-5-(2-phosphooxyethyl)thiazole. Reaction R04448. No gene is listed for this step.
(2) New starting compound: 4-Amino-5-hydroxymethyl-2-methylpyrimidine <=> 4-Amino-2-methyl-5-(phosphooxymethyl)pyrimidine. ATP + 4-Amino-5-hydroxymethyl-2-methylpyrimidine <=> ADP + 4-Amino-2-methyl-5-(phosphooxymethyl)pyrimidine (R03471, EC 2.7.1.49). Catalysed by hydroxymethylpyrimidine kinase / phosphomethylpyrimidine kinase / thiamine-phosphate diphosphorylase: Mcup_1524.
(3) 4-Amino-2-methyl-5-(phosphooxymethyl)pyrimidine <=> 4-Amino-5-hydroxymethyl-2-methylpyrimidine diphosphate. Reaction R04509 (Mcup_1524), as in step 4 of module M00896.
(4) 4-Amino-5-hydroxymethyl-2-methylpyrimidine diphosphate + 4-Methyl-5-(2-phosphooxyethyl)thiazole <=> Thiamin monophosphate. 4-Amino-5-hydroxymethyl-2-methylpyrimidine diphosphate + 4-Methyl-5-(2-phosphooxyethyl)thiazole <=> Diphosphate + Thiamin monophosphate (R03223, EC 2.5.1.3). Catalysed by hydroxymethylpyrimidine kinase / phosphomethylpyrimidine kinase / thiamine-phosphate diphosphorylase: Mcup_1524; thiamine-phosphate diphosphorylase: Mcup_1531.

[Galactose degradation, Leloir pathway, galactose => alpha-D-glucose-1P (module M00632, partly present)]
(1) D-Galactose <=> alpha-D-Galactose (R10619, EC 5.1.3.3). Catalysed by aldose 1-epimerase: Mcup_0746.
(2) alpha-D-Galactose <=> alpha-D-Galactose 1-phosphate. Reaction R01092. No gene is listed for this step.
(3) alpha-D-Galactose 1-phosphate + UDP-glucose <=> UDP-alpha-D-galactose + D-Glucose 1-phosphate. Reaction R00955. No gene is listed for this step.
(4) UDP-alpha-D-galactose <=> UDP-glucose. UDP-glucose <=> UDP-alpha-D-galactose (R00291, EC 5.1.3.2). Catalysed by UDP-glucose 4-epimerase: Mcup_1899.

[Heme biosynthesis, archaea, siroheme => heme (module M00847, partly present)]
(1) Siroheme <=> 12,18-Didecarboxysiroheme. Reaction R12000. No gene is listed for this step.
(2) 12,18-Didecarboxysiroheme <=> Fe-coproporphyrin III (R12001). Catalysed by Fe-coproporphyrin III synthase: Mcup_1585.
(3) Fe-coproporphyrin III <=> Heme. Fe-coproporphyrin III + 2 S-Adenosyl-L-methionine <=> Heme + 2 CO2 + 2 5'-Deoxyadenosine + 2 L-Methionine (R12002, EC 1.3.98.6). Catalysed by AdoMet-dependent heme synthase: Mcup_1584.

[Zeaxanthin biosynthesis, lycopene => beta-carotene => zeaxanthin (module M01045, partly present)]
(1) Lycopene <=> gamma-Carotene. Reaction R05341. No gene is listed for this step.
(2) gamma-Carotene <=> beta-Carotene. Reaction R03824. No gene is listed for this step.
(3) beta-Carotene => beta-Cryptoxanthin. beta-Carotene + 2 Reduced ferredoxin + H+ + Oxygen <=> beta-Cryptoxanthin + 2 Oxidized ferredoxin + H2O (R07558, EC 1.14.15.24). Catalysed by beta-carotene 3-hydroxylase: Mcup_1040.
(4) beta-Cryptoxanthin => Zeaxanthin. beta-Cryptoxanthin + 2 Reduced ferredoxin + H+ + Oxygen <=> Zeaxanthin + 2 Oxidized ferredoxin + H2O (R07559, EC 1.14.15.24). Catalysed by beta-carotene 3-hydroxylase: Mcup_1040.

[Further reactions]
* Acetoacetyl-[acp] <=> (3R)-3-Hydroxybutanoyl-[acyl-carrier protein]. (3R)-3-Hydroxybutanoyl-[acyl-carrier protein] + NADP+ <=> Acetoacetyl-[acp] + NADPH + H+ (R04533, EC 1.1.1.100). Catalysed by 3-oxoacyl-[acyl-carrier protein] reductase: Mcup_0217, Mcup_0467, Mcup_1181, Mcup_1263.
* 3-Oxohexanoyl-[acp] <=> (3R)-3-Hydroxyhexanoyl-[acyl-carrier protein]. (3R)-3-Hydroxyhexanoyl-[acyl-carrier protein] + NADP+ <=> 3-Oxohexanoyl-[acp] + NADPH + H+ (R04953, EC 1.1.1.100). Catalysed by 3-oxoacyl-[acyl-carrier protein] reductase: Mcup_0217, Mcup_0467, Mcup_1181, Mcup_1263.
* 3-Oxooctanoyl-[acp] <=> (3R)-3-Hydroxyoctanoyl-[acyl-carrier protein]. (3R)-3-Hydroxyoctanoyl-[acyl-carrier protein] + NADP+ <=> 3-Oxooctanoyl-[acp] + NADPH + H+ (R04536, EC 1.1.1.100). Catalysed by 3-oxoacyl-[acyl-carrier protein] reductase: Mcup_0217, Mcup_0467, Mcup_1181, Mcup_1263.
* 3-Oxodecanoyl-[acp] <=> (3R)-3-Hydroxydecanoyl-[acyl-carrier protein]. (3R)-3-Hydroxydecanoyl-[acyl-carrier protein] + NADP+ <=> 3-Oxodecanoyl-[acp] + NADPH (R04534, EC 1.1.1.100). Catalysed by 3-oxoacyl-[acyl-carrier protein] reductase: Mcup_0217, Mcup_0467, Mcup_1181, Mcup_1263.
* 3-Oxododecanoyl-[acp] <=> (3R)-3-Hydroxydodecanoyl-[acyl-carrier protein]. (3R)-3-Hydroxydodecanoyl-[acyl-carrier protein] + NADP+ <=> 3-Oxododecanoyl-[acp] + NADPH + H+ (R04964, EC 1.1.1.100). Catalysed by 3-oxoacyl-[acyl-carrier protein] reductase: Mcup_0217, Mcup_0467, Mcup_1181, Mcup_1263.
* 3-Oxotetradecanoyl-[acp] <=> (3R)-3-Hydroxytetradecanoyl-[acyl-carrier protein]. (3R)-3-Hydroxytetradecanoyl-[acyl-carrier protein] + NADP+ <=> 3-Oxotetradecanoyl-[acp] + NADPH + H+ (R04566, EC 1.1.1.100). Catalysed by 3-oxoacyl-[acyl-carrier protein] reductase: Mcup_0217, Mcup_0467, Mcup_1181, Mcup_1263.
* 3-Oxohexadecanoyl-[acp] <=> (3R)-3-Hydroxypalmitoyl-[acyl-carrier protein]. (3R)-3-Hydroxypalmitoyl-[acyl-carrier protein] + NADP+ <=> 3-Oxohexadecanoyl-[acp] + NADPH + H+ (R04543, EC 1.1.1.100). Catalysed by 3-oxoacyl-[acyl-carrier protein] reductase: Mcup_0217, Mcup_0467, Mcup_1181, Mcup_1263.
* Palmitoyl-CoA <=> trans-Hexadec-2-enoyl-CoA. Palmitoyl-CoA + FAD <=> trans-Hexadec-2-enoyl-CoA + FADH2 (R01279, EC 1.3.8.7). Catalysed by acyl-CoA dehydrogenase: Mcup_1795.
* trans-Hexadec-2-enoyl-CoA <=> (S)-3-Hydroxyhexadecanoyl-CoA. (S)-3-Hydroxyhexadecanoyl-CoA <=> trans-Hexadec-2-enoyl-CoA + H2O (R04738, EC 4.2.1.17). Catalysed by enoyl-CoA hydratase: Mcup_1693.
* Tetradecanoyl-CoA <=> trans-Tetradec-2-enoyl-CoA. Tetradecanoyl-CoA + FAD <=> trans-Tetradec-2-enoyl-CoA + FADH2 (R03990, EC 1.3.8.7). Catalysed by acyl-CoA dehydrogenase: Mcup_1795.
* trans-Tetradec-2-enoyl-CoA <=> (S)-3-Hydroxytetradecanoyl-CoA. (S)-3-Hydroxytetradecanoyl-CoA <=> trans-Tetradec-2-enoyl-CoA + H2O (R04740, EC 4.2.1.17). Catalysed by enoyl-CoA hydratase: Mcup_1693.
* Lauroyl-CoA <=> 2-trans-Dodecenoyl-CoA. Lauroyl-CoA + FAD <=> 2-trans-Dodecenoyl-CoA + FADH2 (R03857, EC 1.3.8.7). Catalysed by acyl-CoA dehydrogenase: Mcup_1795.
* 2-trans-Dodecenoyl-CoA <=> (S)-3-Hydroxydodecanoyl-CoA. (S)-3-Hydroxydodecanoyl-CoA <=> 2-trans-Dodecenoyl-CoA + H2O (R04170, EC 4.2.1.17). Catalysed by enoyl-CoA hydratase: Mcup_1693.
* Decanoyl-CoA <=> trans-Dec-2-enoyl-CoA. Decanoyl-CoA + FAD <=> trans-Dec-2-enoyl-CoA + FADH2 (R04754, EC 1.3.8.7). Catalysed by acyl-CoA dehydrogenase: Mcup_1795.
* trans-Dec-2-enoyl-CoA <=> (S)-Hydroxydecanoyl-CoA. (S)-Hydroxydecanoyl-CoA <=> trans-Dec-2-enoyl-CoA + H2O (R04744, EC 4.2.1.17). Catalysed by enoyl-CoA hydratase: Mcup_1693.
* Octanoyl-CoA <=> trans-Oct-2-enoyl-CoA. Octanoyl-CoA + FAD <=> trans-Oct-2-enoyl-CoA + FADH2 (R03777, EC 1.3.8.7). Catalysed by acyl-CoA dehydrogenase: Mcup_1795.
* trans-Oct-2-enoyl-CoA <=> (S)-3-Hydroxyoctanoyl-CoA. (S)-3-Hydroxyoctanoyl-CoA <=> trans-Oct-2-enoyl-CoA + H2O (R04746, EC 4.2.1.17). Catalysed by enoyl-CoA hydratase: Mcup_1693.
* Hexanoyl-CoA <=> trans-Hex-2-enoyl-CoA. Hexanoyl-CoA + FAD <=> trans-Hex-2-enoyl-CoA + FADH2 (R04751, EC 1.3.8.7). Catalysed by acyl-CoA dehydrogenase: Mcup_1795.
* trans-Hex-2-enoyl-CoA <=> (S)-Hydroxyhexanoyl-CoA. (S)-Hydroxyhexanoyl-CoA <=> trans-Hex-2-enoyl-CoA + H2O (R04749, EC 4.2.1.17). Catalysed by enoyl-CoA hydratase: Mcup_1693.
* 3-Oxohexanoyl-CoA <=> Butanoyl-CoA + Acetyl-CoA. Acetyl-CoA + Butanoyl-CoA <=> CoA + 3-Oxohexanoyl-CoA (R01177, EC 2.3.1.9). Catalysed by acetyl-CoA C-acetyltransferase: Mcup_0582, Mcup_0956, Mcup_1437, Mcup_1683, Mcup_1691, Mcup_1798, Mcup_1799.
* Butanoyl-CoA <=> Crotonoyl-CoA. Butanoyl-CoA + FAD <=> FADH2 + Crotonoyl-CoA (R01175, EC 1.3.8.7). Catalysed by acyl-CoA dehydrogenase: Mcup_1795.
* Dolichyl phosphate <=> N-Acetyl-D-glucosaminyldiphosphodolichol. UDP-N-acetyl-alpha-D-glucosamine + Dolichyl phosphate <=> UMP + N-Acetyl-D-glucosaminyldiphosphodolichol (R05969, EC 2.7.8.15). Catalysed by UDP-N-acetylglucosamine--dolichyl-phosphate N-acetylglucosaminephosphotransferase: Mcup_0155.
* (2S)-Ethylmalonyl-CoA <=> (2R)-Ethylmalonyl-CoA (R09979, EC 5.1.99.1). Catalysed by methylmalonyl-CoA/ethylmalonyl-CoA epimerase: Mcup_1517.
* 2-Oxoglutarate <=> L-Glutamate. L-Glutamate + NADP+ + H2O <=> 2-Oxoglutarate + Ammonia + NADPH + H+ (R00248, EC 1.4.1.3). Catalysed by glutamate dehydrogenase (NAD(P)+): Mcup_0214.
* D-Erythrose 4-phosphate + Glycerone phosphate <=> Sedoheptulose 1,7-bisphosphate. Sedoheptulose 1,7-bisphosphate <=> Glycerone phosphate + D-Erythrose 4-phosphate (R01829, EC 4.1.2.13). Catalysed by fructose-bisphosphate aldolase, class I: Mcup_1834.
* 6-(Hydroxymethyl)-7,8-dihydropterin <=> 6-Hydroxymethyl-7,8-dihydropterin diphosphate. ATP + 6-(Hydroxymethyl)-7,8-dihydropterin <=> AMP + 6-Hydroxymethyl-7,8-dihydropterin diphosphate (R03503, EC 2.7.6.3). Catalysed by 2-amino-4-hydroxy-6-hydroxymethyldihydropteridine diphosphokinase: Mcup_1479.
* 5'-Methylthioadenosine <=> S-Methyl-5-thio-D-ribose 1-phosphate. 5'-Methylthioadenosine + Orthophosphate <=> Adenine + S-Methyl-5-thio-D-ribose 1-phosphate (R01402, EC 2.4.2.28). Catalysed by 5'-methylthioadenosine phosphorylase: Mcup_0654, Mcup_1407.
* S-Methyl-5-thio-D-ribose 1-phosphate <=> S-Methyl-5-thio-D-ribulose 1-phosphate (R04420, EC 5.3.1.23). Catalysed by methylthioribose-1-phosphate isomerase: Mcup_1172.
* L-2-Aminoadipate <=> 2-Oxoadipate. L-2-Aminoadipate + 2-Oxoglutarate <=> 2-Oxoadipate + L-Glutamate (R01939, EC 2.6.1.39). Catalysed by 2-aminoadipate transaminase: Mcup_0168, Mcup_1343.
* alpha-D-Glucose 6-phosphate <=> beta-D-Glucose 6-phosphate (R02739, EC 5.3.1.9). Catalysed by glucose/mannose-6-phosphate isomerase: Mcup_0425.
* L-Glutamate <=> L-Glutamyl-tRNA(Glu). tRNA(Glu) + L-Glutamate + ATP <=> L-Glutamyl-tRNA(Glu) + Diphosphate + AMP (R05578, EC 6.1.1.17). Catalysed by glutamyl-tRNA synthetase: Mcup_0157.
* 2-Phosphoglycolate <=> Glycolate. 2-Phosphoglycolate + H2O <=> Glycolate + Orthophosphate (R01334, EC 3.1.3.18). Catalysed by phosphoglycolate phosphatase: Mcup_0158.
* Glycolate + Oxygen <=> Glyoxylate + Hydrogen peroxide (R00475, EC 1.1.3.15). Catalysed by glycolate dehydrogenase FAD-linked subunit: Mcup_1538, Mcup_1651; glycolate dehydrogenase iron-sulfur subunit: Mcup_1539.
* Glyoxylate + L-Glutamate <=> 2-Oxoglutarate + Glycine. Glycine + 2-Oxoglutarate <=> Glyoxylate + L-Glutamate (R00372, EC 2.6.1.-). Catalysed by 2-aminoadipate transaminase: Mcup_0168, Mcup_1343.
* Glyoxylate <=> Glycine. L-Alanine + Glyoxylate <=> Pyruvate + Glycine (R00369, EC 2.6.1.-). Catalysed by 2-aminoadipate transaminase: Mcup_0168, Mcup_1343.
* 3-Ketoglutaryl-[acp] methyl ester <=> 3-Hydroxyglutaryl-[acp] methyl ester. 3-Ketoglutaryl-[acp] methyl ester + NADPH + H+ <=> 3-Hydroxyglutaryl-[acp] methyl ester + NADP+ (R10116, EC 1.1.1.100). Catalysed by 3-oxoacyl-[acyl-carrier protein] reductase: Mcup_0217, Mcup_0467, Mcup_1181, Mcup_1263.
* 3-Ketopimeloyl-[acp] methyl ester <=> 3-Hydroxypimeloyl-[acp] methyl ester. 3-Ketopimeloyl-[acp] methyl ester + NADPH + H+ <=> 3-Hydroxypimeloyl-[acp] methyl ester + NADP+ (R10120, EC 1.1.1.100). Catalysed by 3-oxoacyl-[acyl-carrier protein] reductase: Mcup_0217, Mcup_0467, Mcup_1181, Mcup_1263.
* Demethylmenaquinol <=> Menaquinol. Demethylmenaquinol + S-Adenosyl-L-methionine <=> Menaquinol + S-Adenosyl-L-homocysteine (R09736, EC 2.1.1.163). Catalysed by demethylmenaquinone methyltransferase / 2-methoxy-6-polyprenyl-1,4-benzoquinol methylase: Mcup_0990.
* 4-Hydroxybenzoate + all-trans-Polyprenyl diphosphate <=> 4-Hydroxy-3-polyprenylbenzoate. all-trans-Polyprenyl diphosphate + 4-Hydroxybenzoate <=> 4-Hydroxy-3-polyprenylbenzoate + Diphosphate (R05000, EC 2.5.1.39). Catalysed by 4-hydroxybenzoate polyprenyltransferase: Mcup_0193.
* 4-Hydroxy-3-polyprenylbenzoate <=> 2-Polyprenylphenol. 2-Polyprenylphenol + CO2 <=> 4-Hydroxy-3-polyprenylbenzoate (R04985, EC 4.1.1.98). Catalysed by 4-hydroxy-3-polyprenylbenzoate decarboxylase: Mcup_0530; flavin prenyltransferase: Mcup_0087.
* 2-Methoxy-6-all-trans-polyprenyl-1,4-benzoquinol <=> 5-Methoxy-2-methyl-3-(all-trans-polyprenyl)benzene-1,4-diol. S-Adenosyl-L-methionine + 2-Methoxy-6-all-trans-polyprenyl-1,4-benzoquinol <=> S-Adenosyl-L-homocysteine + 5-Methoxy-2-methyl-3-(all-trans-polyprenyl)benzene-1,4-diol (R09737, EC 2.1.1.201). Catalysed by demethylmenaquinone methyltransferase / 2-methoxy-6-polyprenyl-1,4-benzoquinol methylase: Mcup_0990.
* L-Aspartate 4-semialdehyde <=> (2S,4S)-4-Hydroxy-2,3,4,5-tetrahydrodipicolinate. L-Aspartate 4-semialdehyde + Pyruvate <=> (2S,4S)-4-Hydroxy-2,3,4,5-tetrahydrodipicolinate + H2O (R10147, EC 4.3.3.7). Catalysed by 4-hydroxy-tetrahydrodipicolinate synthase: Mcup_0227.
* Xylitol <=> D-Xylulose. Xylitol + NAD+ <=> D-Xylulose + NADH + H+ (R01896, EC 1.1.1.14). Catalysed by L-iditol 2-dehydrogenase: Mcup_1877.
* Cob(II)yrinate a,c diamide <=> Adenosyl cobyrinate a,c diamide. 2 ATP + 2 Cob(II)yrinate a,c diamide + [Reduced NADPH---hemoprotein reductase] <=> 2 Triphosphate + 2 Adenosyl cobyrinate a,c diamide + [Oxidized NADPH---hemoprotein reductase] (R12184, EC 2.5.1.17). Catalysed by cob(I)alamin adenosyltransferase: Mcup_0345, Mcup_0635.
* Adenosyl cobyrinate a,c diamide <=> Adenosyl cobyrinate hexaamide. Adenosyl cobyrinate a,c diamide + 4 L-Glutamine + 4 ATP + 4 H2O <=> Adenosyl cobyrinate hexaamide + 4 L-Glutamate + 4 Orthophosphate + 4 ADP (R05225, EC 6.3.5.10). Catalysed by adenosylcobyric acid synthase: Mcup_1874.
* Adenosyl cobinamide phosphate <=> Adenosine-GDP-cobinamide. Adenosyl cobinamide phosphate + GTP <=> Adenosine-GDP-cobinamide + Diphosphate (R05222, EC 2.7.7.62). Catalysed by adenosylcobinamide-phosphate guanylyltransferase: Mcup_1544.
* Adenosine-GDP-cobinamide + alpha-Ribazole <=> Cobamide coenzyme. Cobamide coenzyme + GMP <=> Adenosine-GDP-cobinamide + alpha-Ribazole (R05223, EC 2.7.8.26). Catalysed by adenosylcobinamide-GDP ribazoletransferase: Mcup_1875.
* trans-Cinnamate <=> cis-3-(3-Carboxyethenyl)-3,5-cyclohexadiene-1,2-diol. trans-Cinnamate + Oxygen + NADH + H+ <=> cis-3-(3-Carboxyethenyl)-3,5-cyclohexadiene-1,2-diol + NAD+ (R06783, EC 1.14.12.19). Catalysed by 3-phenylpropionate/trans-cinnamate dioxygenase ferredoxin reductase component: Mcup_1613.
* 3,4-Dihydroxy-L-phenylalanine <=> 4,5-seco-Dopa. 3,4-Dihydroxy-L-phenylalanine + Oxygen <=> 4,5-seco-Dopa (R08836, EC 1.13.11.-). Catalysed by 4,5-DOPA dioxygenase extradiol: Mcup_1638.
* Nicotinate D-ribonucleotide <=> Deamino-NAD+. ATP + Nicotinate D-ribonucleotide <=> Diphosphate + Deamino-NAD+ (R03005, EC 2.7.7.1). Catalysed by nicotinamide-nucleotide adenylyltransferase: Mcup_0004.
* Deamino-NAD+ <=> NAD+. ATP + Deamino-NAD+ + Ammonia <=> AMP + Diphosphate + NAD+ (R00189, EC 6.3.1.5). Catalysed by NAD+ synthase: Mcup_1381.
* 3-Methylbutanoyl-CoA <=> 3-Methylcrotonyl-CoA. 3-Methylbutanoyl-CoA + FAD <=> 3-Methylcrotonyl-CoA + FADH2 (R04095, EC 1.3.8.7). Catalysed by acyl-CoA dehydrogenase: Mcup_1795.
* 3-Methylglutaconyl-CoA <=> (S)-3-Hydroxy-3-methylglutaryl-CoA. (S)-3-Hydroxy-3-methylglutaryl-CoA <=> 3-Methylglutaconyl-CoA + H2O (R02085, EC 4.2.1.18). Catalysed by methylglutaconyl-CoA hydratase: Mcup_1442.
* Oxaloacetate <=> L-Aspartate. L-Aspartate + 2-Oxoglutarate <=> Oxaloacetate + L-Glutamate (R00355, EC 2.6.1.1). Catalysed by aspartate aminotransferase: Mcup_0544.
* Coenzyme M 7-mercaptoheptanoylthreonine-phosphate heterodisulfide <=> Coenzyme B + Coenzyme M. Coenzyme B + Coenzyme M + 2 Oxidized ferredoxin <=> Coenzyme M 7-mercaptoheptanoylthreonine-phosphate heterodisulfide + 2 Reduced ferredoxin + 2 H+ (R11931, EC 1.8.7.3). Catalysed by heterodisulfide reductase subunit A2: Mcup_0686; heterodisulfide reductase subunit B2: Mcup_0685, Mcup_0689; heterodisulfide reductase subunit C2: Mcup_0684, Mcup_0688.
* Coenzyme M 7-mercaptoheptanoylthreonine-phosphate heterodisulfide <=> Coenzyme B + Coenzyme M. Coenzyme B + Coenzyme M + 2 Coenzyme F420 + 2 Reduced ferredoxin + 2 H+ <=> Coenzyme M 7-mercaptoheptanoylthreonine-phosphate heterodisulfide + 2 Reduced coenzyme F420 + 2 Oxidized ferredoxin (R11928, EC 1.8.98.4). Catalysed by heterodisulfide reductase subunit A2: Mcup_0686; heterodisulfide reductase subunit B2: Mcup_0685, Mcup_0689; heterodisulfide reductase subunit C2: Mcup_0684, Mcup_0688.
* Coenzyme M 7-mercaptoheptanoylthreonine-phosphate heterodisulfide <=> Coenzyme B + Coenzyme M. Coenzyme B + Coenzyme M + 2 Reduced ferredoxin + 2 H+ <=> Coenzyme M 7-mercaptoheptanoylthreonine-phosphate heterodisulfide + 2 Oxidized ferredoxin + 2 Hydrogen (R11943, EC 1.8.98.5). Catalysed by heterodisulfide reductase subunit A2: Mcup_0686; heterodisulfide reductase subunit B2: Mcup_0685, Mcup_0689; heterodisulfide reductase subunit C2: Mcup_0684, Mcup_0688.
* Coenzyme M 7-mercaptoheptanoylthreonine-phosphate heterodisulfide <=> Coenzyme B + Coenzyme M. Coenzyme B + Coenzyme M + 2 Reduced ferredoxin + 2 CO2 + 2 H+ <=> Coenzyme M 7-mercaptoheptanoylthreonine-phosphate heterodisulfide + 2 Oxidized ferredoxin + 2 Formate (R11944, EC 1.8.98.6). Catalysed by heterodisulfide reductase subunit A2: Mcup_0686; heterodisulfide reductase subunit B2: Mcup_0685, Mcup_0689; heterodisulfide reductase subunit C2: Mcup_0684, Mcup_0688.
* Indoleglycerol phosphate <=> Indole. Indoleglycerol phosphate <=> Indole + D-Glyceraldehyde 3-phosphate (R02340, EC 4.2.1.20). Catalysed by tryptophan synthase alpha chain: Mcup_0538; tryptophan synthase beta chain: Mcup_0537.
* Acetate <=> Acetyl-CoA. ATP + Acetate + CoA <=> AMP + Diphosphate + Acetyl-CoA (R00235, EC 6.2.1.1). Catalysed by acetyl-CoA synthetase: Mcup_0880, Mcup_0954, Mcup_1802.
* Maleic acid <=> Fumarate (R01087, EC 5.2.1.1). Catalysed by maleate isomerase: Mcup_0967.
* L-Threonine <=> 2-Oxobutanoate. L-Threonine <=> 2-Oxobutanoate + Ammonia (R00996, EC 4.3.1.19). Catalysed by threonine dehydratase: Mcup_0011.
* 7,8-Dihydroneopterin 3'-triphosphate <=> 6-Pyruvoyltetrahydropterin. 7,8-Dihydroneopterin 3'-triphosphate <=> 6-Pyruvoyltetrahydropterin + Triphosphate (R04286, EC 4.2.3.12). Catalysed by 6-pyruvoyltetrahydropterin/6-carboxytetrahydropterin synthase: Mcup_1474.
* Ammonia <=> L-Glutamine. ATP + L-Glutamate + Ammonia <=> ADP + Orthophosphate + L-Glutamine (R00253, EC 6.3.1.2). Catalysed by glutamine synthetase: Mcup_0617, Mcup_1501.
* (2R)-3-Sulfolactate <=> 3-Sulfopyruvate. (2R)-3-Sulfolactate + NAD+ <=> 3-Sulfopyruvate + NADH + H+ (R07136, EC 1.1.1.37). Catalysed by malate dehydrogenase: Mcup_1632.
* L-Serine <=> Pyruvate. L-Serine <=> Pyruvate + Ammonia (R00220, EC 4.3.1.19). Catalysed by threonine dehydratase: Mcup_0011.
* (S)-1-Pyrroline-5-carboxylate <=> L-Proline. L-Proline + NADP+ <=> (S)-1-Pyrroline-5-carboxylate + NADPH + H+ (R01251, EC 1.5.1.2). Catalysed by pyrroline-5-carboxylate reductase: Mcup_1201.
* 2-Oxo-2,3-dihydrofuran-5-acetate <=> 3-Oxoadipate. 2-Oxo-2,3-dihydrofuran-5-acetate + H2O <=> 3-Oxoadipate (R02991, EC 3.1.1.24). Catalysed by 3-oxoadipate enol-lactonase: Mcup_0166.
* (S)-1-Pyrroline-5-carboxylate <=> L-Proline. L-Proline + NAD+ <=> (S)-1-Pyrroline-5-carboxylate + NADH + H+ (R01248, EC 1.5.1.2). Catalysed by pyrroline-5-carboxylate reductase: Mcup_1201.
* alpha-Carotene <=> Zeinoxanthin. alpha-Carotene + 2 Reduced ferredoxin + H+ + Oxygen <=> Zeinoxanthin + 2 Oxidized ferredoxin + H2O (R07530, EC 1.14.15.24). Catalysed by beta-carotene 3-hydroxylase: Mcup_1040.
* Canthaxanthin <=> Phoenicoxanthin. Canthaxanthin + 2 Reduced ferredoxin + H+ + Oxygen <=> Phoenicoxanthin + 2 Oxidized ferredoxin + H2O (R07568, EC 1.14.15.24). Catalysed by beta-carotene 3-hydroxylase: Mcup_1040.
* Phoenicoxanthin <=> Astaxanthin. Phoenicoxanthin + 2 Reduced ferredoxin + H+ + Oxygen <=> Astaxanthin + 2 Oxidized ferredoxin + H2O (R07572, EC 1.14.15.24). Catalysed by beta-carotene 3-hydroxylase: Mcup_1040.
* 3-Phospho-D-glycerate <=> 3-Phosphonooxypyruvate. 3-Phospho-D-glycerate + NAD+ <=> 3-Phosphonooxypyruvate + NADH + H+ (R01513, EC 1.1.1.95). Catalysed by D-3-phosphoglycerate dehydrogenase / 2-oxoglutarate reductase: Mcup_0553.
* 4-Aminobutanoate <=> Succinate semialdehyde. 4-Aminobutanoate + 2-Oxoglutarate <=> Succinate semialdehyde + L-Glutamate (R01648, EC 2.6.1.19). Catalysed by 4-aminobutyrate aminotransferase: Mcup_1793.
* alpha-D-Glucose 6-phosphate <=> D-Glucose 1-phosphate. D-Glucose 1-phosphate <=> alpha-D-Glucose 6-phosphate (R00959, EC 5.4.2.2). Catalysed by phosphomannomutase / phosphoglucomutase: Mcup_1849.
* L-Arogenate <=> L-Phenylalanine. L-Arogenate <=> L-Phenylalanine + H2O + CO2 (R00691, EC 4.2.1.51). Catalysed by prephenate dehydratase: Mcup_0012.
* L-Glutamate 5-semialdehyde <=> L-Glutamate. L-Glutamate 5-semialdehyde + NADP+ + H2O <=> L-Glutamate + NADPH + H+ (R13148, EC 1.2.1.88). Catalysed by 1-pyrroline-5-carboxylate dehydrogenase: Mcup_1708.
* UDP-glucose <=> UDP-6-sulfoquinovose. UDP-glucose + Sulfite <=> UDP-6-sulfoquinovose + H2O (R05775, EC 3.13.1.1). Catalysed by UDP-sulfoquinovose synthase: Mcup_1830.
* D-Glucose 1-phosphate <=> D-Glucose 6-phosphate (R08639, EC 5.4.2.2). Catalysed by phosphomannomutase / phosphoglucomutase: Mcup_1849.
* Hexadecanoic acid <=> Palmitoyl-CoA. ATP + Hexadecanoic acid + CoA <=> AMP + Palmitoyl-CoA + Diphosphate (R01280, EC 6.2.1.3). Catalysed by long-chain-fatty-acid---CoA ligase: Mcup_0614, Mcup_1165.
* Ubiquinone + NADH + H+ => Ubiquinol + NAD+. Ubiquinone + NADH + H+ + 4 H+ <=> Ubiquinol + NAD+ + 4 H+ (R11945, EC 7.1.1.2). Catalysed by NADH-quinone oxidoreductase subunit A: Mcup_0389; NADH-quinone oxidoreductase subunit B: Mcup_0275; NADH-quinone oxidoreductase subunit C: Mcup_0388; NADH-quinone oxidoreductase subunit D: Mcup_0387; NADH-quinone oxidoreductase subunit H: Mcup_0386; NADH-quinone oxidoreductase subunit I: Mcup_0385; NADH-quinone oxidoreductase subunit J: Mcup_0384; NADH-quinone oxidoreductase subunit K: Mcup_0383; NADH-quinone oxidoreductase subunit N: Mcup_0381; NADH-quinone oxidoreductase subunit L/M: Mcup_0382.
* D-Ribose 5-phosphate <=> 5-Phospho-alpha-D-ribose 1-diphosphate. ATP + D-Ribose 5-phosphate <=> AMP + 5-Phospho-alpha-D-ribose 1-diphosphate (R01049, EC 2.7.6.1). Catalysed by ribose-phosphate pyrophosphokinase: Mcup_0443.
* (Glc)3 (GlcNAc)2 (Man)9 (PP-Dol)1 + Protein asparagine <=> Dolichyl diphosphate + (Glc)3 (GlcNAc)2 (Man)9 (Asn)1. Protein asparagine + G00008 <=> Dolichyl diphosphate + G00009 (R05976, EC 2.4.99.18). Catalysed by dolichyl-diphosphooligosaccharide---protein glycosyltransferase: Mcup_0430.
* D-Ribose 5-phosphate + D-Glyceraldehyde 3-phosphate + L-Glutamine <=> Pyridoxal phosphate. D-Ribose 5-phosphate + D-Glyceraldehyde 3-phosphate + L-Glutamine <=> Pyridoxal phosphate + L-Glutamate + 3 H2O + Orthophosphate (R10089, EC 4.3.3.6). Catalysed by pyridoxal 5'-phosphate synthase pdxS subunit: Mcup_0361; pyridoxal 5'-phosphate synthase pdxT subunit: Mcup_0360.
